AGORA2 Escherichia coli HM26: Valine, leucine, and isoleucine metabolism
Organism: Escherichia coli HM26
32 reactions and 37 genes.

reaction | equation | compartment | EC | gene rule | PMID
acyl-CoA dehydrogenase (Isobutiryl-CoA) | 2 isobutyryl-CoA(4-) + O2 → 2 2-Methylprop-2-enoyl-CoA + 2 H2O | cytosol | 1.3.8.1 | HM26_RS18105 | -
(2S)-alpha-Leucine 2,3-aminomutase | L-leucine ⇌ (3R)-beta-Leucine | cytosol | - | HM26_RS04715 | -
dihydroxy-acid dehydratase (2,3-dihydroxy-3-methylbutanoate) | (R)-2,3-Dihydroxy-3-methylbutanoate → 3-methyl-2-oxobutanoate + H2O | cytosol | 4.2.1.9 | 1308540.3.2837.peg | -
3-methyl-2-oxobutanoate synthase | 3-Carboxy-3-hydroxy-4-methylpentanoate + CoA + H+ ⇌ 3-methyl-2-oxobutanoate + Acetyl-CoA + H2O | cytosol | 2.3.3.13, 4.1.3.12 | 1308540.3.284.peg | -
Valine Transaminase | 2-Oxoglutarate + L-valine ⇌ 3-methyl-2-oxobutanoate + L-glutamate | cytosol | 2.6.1.42, 2.6.1.6 | 1308540.3.2838_18.peg | -
Valine-pyruvate aminotransferase, reversible | Pyruvate + L-valine ⇌ 3-methyl-2-oxobutanoate + L-alanine | cytosol | 2.6.1.66 | 1308540.3.4571.peg | -
Isoleucine Transaminase | 2-Oxoglutarate + L-isoleucine ⇌ 3-methyl-2-oxopentanoate + L-glutamate | cytosol | 2.6.1.42 | 1308540.3.2838_18.peg | -
2-oxoisovalerate dehydrogenase (acylating; 3-methyl-2-oxopentanoate) | 3-methyl-2-oxopentanoate + CoA + NAD+ → 2-methylbutanoyl-CoA(4-) + CO2 + NADH | cytosol | 1.2.1.25 | - | -
(S)-2-methylbutanoyl-CoA:oxygen 2,3-oxidoreductase | 2 2-methylbutanoyl-CoA(4-) + O2 → 2 2-methylcrotonoyl-CoA(4-) + 2 H2O | cytosol | 1.3.8.1 | HM26_RS18105 | -
Leucine Transaminase | 2-Oxoglutarate + L-leucine ⇌ 4-methyl-2-oxopentanoate + L-glutamate | cytosol | 2.6.1.42, 2.6.1.6, 2.6.1.67 | 1308540.3.2838_18.peg | -
2-oxoisovalerate dehydrogenase (acylating; 4-methyl-2-oxopentaoate) | 4-methyl-2-oxopentanoate + CoA + NAD+ ⇌ CO2 + Isovaleryl-CoA + NADH | cytosol | 1.2.1.25 | - | -
3 hydroxyisobutyrate dehydrogenase | 3-hydroxy-2-methylpropanoate + NAD+ → 2-methyl-3-oxopropanoate + H+ + NADH | cytosol | 1.1.1.31 | HM26_RS14000 or HM26_RS06590 | -
(2R,3S)-3-methylmalate:NAD+ oxidoreductase | D-erythro-3-Methylmalate + NAD+ → 2-Oxobutanoate + CO2 + NADH | cytosol | - | 1308540.3.283.peg | -
(S)-2-Aceto-2-hydroxybutanoate pyruvate-lyase (carboxylating) | 2-Oxobutanoate + Hydroxy ethyl Thiamin diphosphate ⇌ (S)-2-Aceto-2-hydroxybutanoate + Thiamine diphosphate | cytosol | 2.2.1.6 | 1308540.3.2839_7.peg or 1308540.3.2840_6.peg or 1308540.3.2851_7.peg or 1308540.3.2852_6.peg or 1308540.3.290_6.peg or 1308540.3.291_7.peg | -
(S)-2-Aceto-2-hydroxybutanoate isomerase | (S)-2-Aceto-2-hydroxybutanoate ⇌ (R)-3-Hydroxy-3-methyl-2-oxopentanoate | cytosol | 1.1.1.86, 5.4.99.3 | (HM26_RS14385 or WP_000024951.1) or (HM26_RS14385 or WP_000024951.1) | -
(R)-2,3-Dihydroxy-3-methylpentanoate:NADP+ oxidoreductase | (R)-2,3-Dihydroxy-3-methylpentanoate + NADP+ ⇌ (R)-3-Hydroxy-3-methyl-2-oxopentanoate + H+ + NADPH | cytosol | 1.1.1.86 | (WP_000024951.1 or HM26_RS14385) or (WP_000024951.1 or HM26_RS14385) | -
ketol-acid reductoisomerase (2-Acetolactate) | (S)-2-Aceto-2-hydroxybutanoate + H+ + NADPH ⇌ (R)-2,3-Dihydroxy-3-methylpentanoate + NADP+ | cytosol | 1.1.1.86 | 1308540.3.2834.peg | -
Dihydroxy-acid dehydratase (2,3-dihydroxy-3-methylpentanoate) | (R)-2,3-Dihydroxy-3-methylpentanoate → 3-methyl-2-oxopentanoate + H2O | cytosol | 4.2.1.9 | 1308540.3.2837.peg | -
pyruvatethiamin diphosphate acetaldehydetransferase | H+ + Pyruvate + Thiamine diphosphate → CO2 + Hydroxy ethyl Thiamin diphosphate | cytosol | 2.2.1.6 | ((HM26_RS01435 or HM26_RS14500 or HM26_RS14415) and (HM26_RS01440 or WP_001252744.1 or HM26_RS14495 or HM26_RS14410)) or (HM26_RS01615 or WP_000003820.1) or WP_000751627.1 | -
2-Acetolactate pyruvate-lyase (carboxylating) | (S)-2-Acetolactate + Thiamine diphosphate ⇌ Hydroxy ethyl Thiamin diphosphate + Pyruvate | cytosol | 2.2.1.6 | 1308540.3.2839_7.peg or 1308540.3.2840_6.peg or 1308540.3.2851_7.peg or 1308540.3.2852_6.peg or 1308540.3.290_6.peg or 1308540.3.291_7.peg | -
acetolactate synthase | H+ + 2 Pyruvate → (S)-2-Acetolactate + CO2 | cytosol | 2.2.1.6 | WP_000751627.1 | -
(S)-2-Acetolactate isomerase | (S)-2-Acetolactate ⇌ 2-Oxo-3-hydroxyisovalerate | cytosol | 5.4.99.3, 1.1.1.86 | 1308540.3.2834.peg | -
ketol-acid reductoisomerase (2,3-dihydroxy-3-methylbutanoate) | (R)-2,3-Dihydroxy-3-methylbutanoate + NADP+ ⇌ 2-Oxo-3-hydroxyisovalerate + H+ + NADPH | cytosol | 1.1.1.86 | 1308540.3.2834.peg | -
ketol-acid reductoisomerase (2,3-dihydroxy-3-methylbutanoate) | (R)-2,3-Dihydroxy-3-methylbutanoate + NADP+ ⇌ (S)-2-Acetolactate + H+ + NADPH | cytosol | 1.1.1.86 | 1308540.3.2834.peg | -
Lipoamide synthase | S-Acetyldihydrolipoamide + Thiamine diphosphate → Hydroxy ethyl Thiamin diphosphate + lipoamide | cytosol | 1.2.4.1 | HM26_RS01615 or WP_000003820.1 | -
3-isopropylmalate dehydrogenase (EC 1.1.1.85) | 3-Carboxy-2-hydroxy-4-methylpentanoate + NAD+ ⇌ 3-Carboxy-4-methyl-2-oxopentanoate + H+ + NADH | cytosol | 1.1.1.85 | 1308540.3.283.peg | -
2-Oxo-4-methyl-3-carboxypentanoate decarboxylation | 3-Carboxy-4-methyl-2-oxopentanoate + H+ → 4-methyl-2-oxopentanoate + CO2 | cytosol | 1.1.1.85 | - | -
3-isopropylmalate dehydratase | 3-Carboxy-2-hydroxy-4-methylpentanoate ⇌ 2-Isopropylmaleate + H2O | cytosol | 4.2.1.33 | 1308540.3.281_16.peg or 1308540.3.282_15.peg | -
2-isopropylmalate hydratase | 2-Isopropylmaleate + H2O ⇌ 3-Carboxy-3-hydroxy-4-methylpentanoate | cytosol | 4.2.1.33 | 1308540.3.281_16.peg or 1308540.3.282_15.peg | -
2-Methylacetyl-CoA thiolase | 2-methylacetoacetyl-CoA(4-) + CoA → Acetyl-CoA + Propanoyl-CoA | cytosol | 2.3.1.16 | HM26_RS06595 or HM26_RS04940 or WP_000531924.1 or HM26_RS14005 or WP_001596368.1 | -
Methylmalonyl Coenzyme A Decarboxylase | H+ + (S)-methylmalonyl-CoA(5-) → CO2 + Propanoyl-CoA | cytosol | 4.1.1.9 | WP_000122080.1 or HM26_RS10315 | -
(2R,3S)-2-methylmalyl-CoA hydro-lyase (2-methylfumaryl-CoA-forming) | L-erythro-3-Methylmalyl-CoA ⇌ H2O + H+ + Mesaconyl-CoA | cytosol | - | HM26_RS14000 or HM26_RS06590 | -

Genes: WP_000024951.1, HM26_RS14385, 1308540.3.284.peg, 1308540.3.2839_7.peg, 1308540.3.2840_6.peg, 1308540.3.2851_7.peg, 1308540.3.2852_6.peg, 1308540.3.290_6.peg, 1308540.3.291_7.peg, WP_000751627.1, HM26_RS01435, HM26_RS14500, HM26_RS14415, HM26_RS01440, WP_001252744.1, HM26_RS14495, HM26_RS14410, HM26_RS01615, WP_000003820.1, HM26_RS18105, 1308540.3.2834.peg, HM26_RS04715, 1308540.3.2837.peg, HM26_RS14000, HM26_RS06590, 1308540.3.2838_18.peg, 1308540.3.283.peg, 1308540.3.281_16.peg, 1308540.3.282_15.peg, HM26_RS06595, HM26_RS04940, WP_000531924.1, HM26_RS14005, WP_001596368.1, WP_000122080.1, HM26_RS10315, 1308540.3.4571.peg